Drug metabolism - other enzymes in Lacticaseibacillus rhamnosus
Subsystem of 47715.587 (emmamglass/ProbioticsAndWomensHealth), a genome-scale metabolic model of Lacticaseibacillus rhamnosus. It holds 10 reactions and 12 genes.
The model file names no subsystems; reactions are grouped by the subsystem or pathway that their identifiers have in BiGG, VMH, KEGG or MetaCyc, so a group may be only a fragment of its pathway.
Identifiers like lra:LRHK_2362 are KEGG genes, often of other species, which seem to stand in for this genome's matching genes.

1. 5-fluorouridine:phosphate alpha-D-ribosyltransferase (rxn11757_c), EC 2.4.2.3
   5-FU + Ribose 1-phosphate -> 5-Fluorouridine + Phosphate  (cytosol)
   Genes: lra:LRHK_2362

2. ATP:5-fluorouridine 5'-phosphotransferase (rxn11760_c), EC 2.7.1.48
   5-Fluorouridine + ATP <-> 5-Fluorouridine monophosphate + ADP + H+  (cytosol)
   Genes: lrl:LC705_01698 or lrh:LGG_01714

3. 5'-deoxy-5-fluorocytidine aminohydrolase (rxn11749_c), EC 3.5.4.5
   5'-Deoxy-5-fluorocytidine + H2O + H+ <-> Doxifluridine + NH3  (cytosol)
   Genes: lrg:LRHM_1488

4. 6-Methylthiopurine 5'-Monophosphate Ribonucleotide:Diphosphate Phospho-D-Ribosyltransferase (rxn11766_c), EC 2.4.2.8
   6-Methylmercaptopurine + PRPP <-> 6-Methylthioinosine-5'-monophosphate + PPi + H+  (cytosol)
   Genes: lrh:LGG_02515

5. 6-Thioinosine 5'-Monophosphate:Diphosphate Phospho-D-Ribosyltransferase (rxn11765_c), EC 2.4.2.8
   Mercaptopurine + PRPP <-> 6-Thioinosine 5'-monophosphate + PPi + H+  (cytosol)
   Genes: lrh:LGG_02515

6. 6-thioinosine 5'-monophosphate:NAD+ oxidoreductase (rxn11768_c), EC 1.1.1.205
   6-Thioinosine 5'-monophosphate + H2O + NAD <-> 6-Thioxanthine 5'-monophosphate + NADH + H+  (cytosol)
   Genes: lrh:LGG_00249 or marb:CJ263_02055

7. 6-Thioxanthine 5'-Monophosphate:L-Glutamine Amido-Ligase (Amp-Forming) (rxn11772_c), EC 6.3.5.2
   H2O + ATP + L-Glutamine + 6-Thioxanthine 5'-monophosphate <-> 6-Thioguanosine monophosphate + PPi + AMP + L-Glutamate + 3 H+  (cytosol)
   Genes: lrh:LGG_01968 or rdp:RD2015_2716 or lpp:lpp2859

8. 6-Thioguanosine Monophosphate:Diphosphate Phospho-D-Ribosyltransferase (rxn11773_c), EC 2.4.2.8
   Thioguanine + PRPP <-> PPi + H+ + 6-Thioguanosine monophosphate  (cytosol)
   Genes: lrh:LGG_02515

9. ATP:5-fluorodeoxyuridine 5'-phosphotransferase (rxn11761_c), EC 2.7.1.21
   Floxuridine + ATP <-> 5-Fluorodeoxyuridine monophosphate + ADP + H+  (cytosol)
   Genes: lrl:LC705_01189

10. SN38 glucuronide glucuronosohydrolase (rxn15727_c), EC 3.2.1.31
   SN-38G + H2O <-> SN-38 + beta-D-Glucuronic acid  (cytosol)
   Genes: lrg:LRHM_0050

Genes: lrl:LC705_01698, lrh:LGG_01714, lra:LRHK_2362, lrh:LGG_00249, marb:CJ263_02055, lrh:LGG_01968, rdp:RD2015_2716, lpp:lpp2859, lrg:LRHM_1488, lrh:LGG_02515, lrl:LC705_01189, lrg:LRHM_0050